One subsystem of MAGs_co_8030 (ParkinsonLab/ChickenGIT_modeling), a genome-scale metabolic model of an organism or community that the file does not name: 4 reactions and 3 genes.

- H2O + ATP => H+ + ADP + Phosphate in the cytosol. ATP phosphohydrolase (protein-secreting) (EC 7.6.2.2, 3.6.3.44), encoded by MAGs_co_8030_fna45_4807_6555 or MAGs_co_8030_fna10_6976_5552.
- H2O + UDP-N-acetylglucosamine => UDP + N-Acetyl-D-mannosamine in the cytosol. UDP-N-acetyl-D-glucosamine 2-epimerase (EC 5.1.3.14), encoded by MAGs_co_8030_fna10_11499_12578.
- UDP-N-acetylglucosamine <=> UDP-N-acetyl-D-mannosamine in the cytosol. UDP-N-acetyl-D-glucosamine 2-epimerase (EC 5.1.3.14), encoded by MAGs_co_8030_fna10_11499_12578.
- H2O + UDP-N-acetyl-D-mannosamine => UDP + N-Acetyl-D-mannosamine in the cytosol. N-acetyl-D-mannosamine N-acetylmannosaminohydrolase (EC 5.1.3.14), encoded by MAGs_co_8030_fna10_11499_12578.

Genes: MAGs_co_8030_fna45_4807_6555, MAGs_co_8030_fna10_6976_5552, MAGs_co_8030_fna10_11499_12578

Subsystem: poly(ribitol phosphate) wall teichoic acid biosynthesis I (B. subtilis)